Pathway: Novobiocin biosynthesis - Pseudomonas aeruginosa PA1R
KEGG pathway paer00401
Organism: Pseudomonas aeruginosa PA1R (Prokaryotes > Bacteria > other Gammaproteobacteria > Pseudomonas)
Projected from a reference pathway through KEGG orthologs, so not all of it need apply to this organism.
Class: Metabolism > Biosynthesis of other secondary metabolites

## Reactions
  L-Tyrosine <=> 3-(4-Hydroxyphenyl)pyruvate. L-Tyrosine + 2-Oxoglutarate <=> 3-(4-Hydroxyphenyl)pyruvate + L-Glutamate (R00734, EC 2.6.1.1, 2.6.1.57, 2.6.1.9). Catalysed by aspartate aminotransferase: PA1R_gp4392; histidinol-phosphate aminotransferase: PA1R_gp0326, PA1R_gp0996, PA1R_gp2347; aromatic-amino-acid transaminase: PA1R_gp0982.
  Prephenate => 3-(4-Hydroxyphenyl)pyruvate. Prephenate + NAD+ <=> 3-(4-Hydroxyphenyl)pyruvate + CO2 + NADH + H+ (R01728, EC 1.3.1.12). Catalysed by cyclohexadieny/prephenate dehydrogenase / 3-phosphoshikimate 1-carboxyvinyltransferase: PA1R_gp0995.
